One subsystem of Path2Models BMID000000142519, a genome-scale metabolic model of Prevotella intermedia (strain 17): 17 reactions and 12 genes.
The model assigns no subsystems; reactions are grouped by the KEGG pathway of their KEGG reaction, so a group may be only a fragment of its pathway. Arrows are two-way because the pipeline did not curate directions.

1. D-fructose-1,6-bisphosphate D-glyceraldehyde-3-phosphate-lyase (glycerone-phosphate-forming), EC 4.1.2.13
   D-fructofuranose 1,6-bisphosphate(4-) <=> D-glyceraldehyde 3-phosphate + glycerone phosphate  (intracellular)
   Genes: PIN17_A1057
   KEGG R01068, R01070

2. D-glyceraldehyde-3-phosphate:NAD+ oxidoreductase (phosphorylating), EC 1.2.1.12, 1.2.1.13, 1.2.1.59
   H(+) + NADH(2-) + 3-phosphonato-D-glyceroyl phosphate(4-) <=> D-glyceraldehyde 3-phosphate + NAD(+) + phosphate  (intracellular)
   Genes: PIN17_A1294
   KEGG R01061

3. Sedoheptulose-7-phosphate:D-glyceraldehyde-3-phosphate glycolaldehyde transferase, EC 2.2.1.1
   sedoheptulose 7-phosphate(2-) + D-glyceraldehyde 3-phosphate <=> D-xylulose 5-phosphate(2-) + D-ribose 5-phosphate  (intracellular)
   Genes: PIN17_A1360
   KEGG R01641

4. D-ribose-5-phosphate aldose-ketose-isomerase, EC 5.3.1.20, 5.3.1.6
   D-ribulose 5-phosphate(2-) <=> D-ribose 5-phosphate  (intracellular)
   Genes: PIN17_A1359
   KEGG R01056

5. D-Ribulose-5-phosphate 3-epimerase, EC 5.1.3.1
   D-xylulose 5-phosphate(2-) <=> D-ribulose 5-phosphate(2-)  (intracellular)
   Genes: PIN17_A1713
   KEGG R01529

6. D-Fructose 6-phosphate:D-glyceraldehyde-3-phosphate glycolaldehyde transferase, EC 2.2.1.1
   D-xylulose 5-phosphate(2-) + D-erythrose 4-phosphate(2-) <=> D-glyceraldehyde 3-phosphate + beta-D-fructofuranose 6-phosphate(2-)  (intracellular)
   Genes: PIN17_A1360
   KEGG R01067, R01830

7. D-glyceraldehyde-3-phosphate:NADP+ oxidoreductase (phosphorylating), EC 1.2.1.13, 1.2.1.59
   H(+) + 3-phosphonato-D-glyceroyl phosphate(4-) + NADPH <=> NADP(+) + D-glyceraldehyde 3-phosphate + phosphate  (intracellular)
   Genes: PIN17_A1294
   KEGG R01063

8. (S)-Malate:NADP+ oxidoreductase(oxaloacetate-decarboxylating), EC 1.1.1.38, 1.1.1.39, 1.1.1.40, 4.1.1.3
   CO(2) + pyruvate + NADPH <=> NADP(+) + (S)-malate  (intracellular)
   Genes: PIN17_0158
   KEGG R00216

9. (S)-malate:NAD+ oxidoreductase, EC 1.1.1.299, 1.1.1.37, 1.1.1.38
   H(+) + NADH(2-) + oxaloacetate <=> NAD(+) + (S)-malate  (intracellular)
   Genes: PIN17_A0937
   KEGG R00342

10. (S)-malate:NAD+ oxidoreductase (decarboxylating), EC 1.1.1.38, 1.1.1.39, 1.1.1.40, 4.1.1.3
   NAD(+) + (S)-malate <=> NADH(2-) + CO(2) + pyruvate  (intracellular)
   Genes: PIN17_0158
   KEGG R00214

11. ATP:oxaloacetate carboxy-lyase (transphosphorylating;phosphoenolpyruvate-forming), EC 4.1.1.49
   CO(2) + ADP + phosphoenolpyruvate <=> ATP + oxaloacetate  (intracellular)
   Genes: PIN17_A0308
   KEGG R00341

12. phosphate:oxaloacetate carboxy-lyase (adding phosphate;phosphoenolpyruvate-forming), EC 4.1.1.31
   H(+) + oxaloacetate + phosphate <=> CO(2) + H2O + phosphoenolpyruvate  (intracellular)
   Genes: PIN17_A0308
   KEGG R00345

13. ATP:pyruvate,phosphate phosphotransferase, EC 2.7.9.1
   pyruvate + ATP + phosphate <=> H(+) + diphosphate(3-) + AMP + phosphoenolpyruvate  (intracellular)
   Genes: PIN17_A1514
   KEGG R00206

14. (S)-malate:NADP+ oxidoreductase, EC 1.1.1.299, 1.1.1.82
   H(+) + oxaloacetate + NADPH <=> NADP(+) + (S)-malate  (intracellular)
   Genes: PIN17_A0937
   KEGG R00343

15. D-Fructose-1,6-bisphosphate 1-phosphohydrolase, EC 3.1.3.11
   H2O + D-fructofuranose 1,6-bisphosphate(4-) <=> beta-D-fructofuranose 6-phosphate(2-) + phosphate  (intracellular)
   Genes: PIN17_A1494 or PIN17_A1726
   KEGG R00762, R04780

16. Sedoheptulose 1,7-bisphosphate D-glyceraldehyde-3-phosphate-lyase, EC 4.1.2.-, 4.1.2.13
   D-erythrose 4-phosphate(2-) + glycerone phosphate <=> sedoheptulose 1,7-bisphosphate(4-)  (intracellular)
   Genes: PIN17_A1057
   KEGG R01829

17. ATP:3-phospho-D-glycerate 1-phosphotransferase, EC 2.7.2.3
   3-phosphonato-D-glyceroyl phosphate(4-) + ADP <=> 3-phospho-D-glycerate + ATP  (intracellular)
   Genes: PIN17_A1072
   KEGG R01512

Subsystem: Carbon fixation in photosynthetic organisms